S99_minglc_871_04-11-2021 (andreas-wagner-uzh/community-assembly-2022): Arginine and proline metabolism
Organism: an organism or community that the file does not name
18 reactions.
The model file names no subsystems; reactions are grouped by the subsystem or pathway that their identifiers have in BiGG, VMH, KEGG or MetaCyc, so a group may be only a fragment of its pathway.

1. L-Ornithine ammonia-lyase(cyclizing)
   Ornithine <=> NH3 + L-Proline  (cytosol)

2. L-proline:NAD+ 2-oxidoreductase
   NAD + L-Proline => NADH + H+ + 1-Pyrroline-2-carboxylate  (cytosol)

3. rxn02326
   H2O + 1-Pyrroline-2-carboxylate => 2-Oxo-5-aminovalerate  (cytosol)

4. L-Proline,2-oxoglutarate:oxygen oxidoreductase (4-hydroxylating)
   O2 + 2-Oxoglutarate + L-Proline => CO2 + Succinate + trans-4-Hydroxy-L-proline  (cytosol)

5. trans-4-Hydroxy-L-proline 2-epimerase
   trans-4-Hydroxy-L-proline <=> cis-4-Hydroxy-D-proline  (cytosol)

6. L-proline:NADP+ 2-oxidoreductase
   NADP + L-Proline => NADPH + H+ + 1-Pyrroline-2-carboxylate  (cytosol)

7. L-Glutamate 5-semialdehyde:NAD+ oxidoreductase
   H2O + NAD + glu5sa <=> NADH + L-Glutamate + H+  (cytosol)

8. D-4-Hydroxy-2-oxoglutarate glyoxylate-lyase
   (2R)-2-hydroxy-4-oxopentanedioate => Pyruvate + glx  (cytosol)

9. putrescine:pyruvate aminotransferase
   Pyruvate + Putrescine => L-Alanine + 4-Aminobutanal  (cytosol)

10. 4-Aminobutyraldehyde:NAD+ oxidoreductase
   H2O + NADP + 4-Aminobutanal => NADPH + H+ + 4abut  (cytosol)

11. 4-Guanidinobutanoate amidinohydrolase
   H2O + 4-Guanidinobutanoate <=> urea + 4abut  (cytosol)

12. Acetyl-CoA:alkane-alpha,omega-diamine N-acetyltransferase
   Acetyl-CoA + Putrescine => CoA + N-Acetylputrescine  (cytosol)

13. L-erythro-4-Hydroxyglutamate:NAD+ oxidoreductase
   H2O + NAD + L-4-Hydroxyglutamatesemialdehyde => NADH + H+ + (2S,4R)-2-amino-4-hydroxypentanedioate  (cytosol)

14. L-Arginine iminohydrolase
   H2O + L-Arginine <=> NH3 + citr-L  (cytosol)

15. N-Acetylputrescine acetylhydrolase
   Acetate + Putrescine => H2O + N-Acetylputrescine  (cytosol)

16. Spermidine:(acceptor) oxidoreductase
   H2O + O2 + Spermidine => H2O2 + 4-Aminobutanal + 1,3-Propanediamine  (cytosol)

17. Agmatine iminohydrolase
   H2O + agm => NH3 + N-Carbamoylputrescine  (cytosol)

18. Carbamoyl-phosphate:L-ornithine carbamoyltransferase
   Ornithine + cbp => Phosphate + citr-L  (cytosol)